Pathway: Biosynthesis of cofactors - Bathymodiolus thermophilus thioautotrophic gill symbiont
KEGG pathway bthg01240
Organism: Bathymodiolus thermophilus thioautotrophic gill symbiont (Prokaryotes > Bacteria > other Gammaproteobacteria > unclassified Gammaproteobacteria)
Genes are placed on KEGG's reference pathway by orthology. The organism may not use every step.
Class: Pathway map

Pimeloyl-ACP biosynthesis, BioC-BioH pathway, malonyl-ACP => pimeloyl-ACP (module M00572, complete in this genome):
1. Malonyl-[acyl-carrier protein] => Malonyl-[acp] methyl ester. S-Adenosyl-L-methionine + Malonyl-[acyl-carrier protein] <=> S-Adenosyl-L-homocysteine + Malonyl-[acp] methyl ester (R09543, EC 2.1.1.197). Catalysed by malonyl-CoA O-methyltransferase: MS2017_0383.
2. Malonyl-[acp] methyl ester => 3-Ketoglutaryl-[acp] methyl ester. Malonyl-[acp] methyl ester + Malonyl-[acyl-carrier protein] <=> 3-Ketoglutaryl-[acp] methyl ester + CO2 + Acyl-carrier protein (R10115, EC 2.3.1.179, 2.3.1.41). Catalysed by 3-oxoacyl-[acyl-carrier-protein] synthase I: MS2017_0161; 3-oxoacyl-[acyl-carrier-protein] synthase II: MS2017_1003.
3. 3-Ketoglutaryl-[acp] methyl ester => 3-Hydroxyglutaryl-[acp] methyl ester. 3-Ketoglutaryl-[acp] methyl ester + NADPH + H+ <=> 3-Hydroxyglutaryl-[acp] methyl ester + NADP+ (R10116, EC 1.1.1.100). Catalysed by 3-oxoacyl-[acyl-carrier protein] reductase: MS2017_0322.
4. 3-Hydroxyglutaryl-[acp] methyl ester => Enoylglutaryl-[acp] methyl ester. 3-Hydroxyglutaryl-[acp] methyl ester <=> Enoylglutaryl-[acp] methyl ester + H2O (R10117, EC 4.2.1.59). Catalysed by 3-hydroxyacyl-[acyl-carrier-protein] dehydratase: MS2017_1014.
5. Enoylglutaryl-[acp] methyl ester => Glutaryl-[acp] methyl ester. Enoylglutaryl-[acp] methyl ester + NADPH + H+ <=> Glutaryl-[acp] methyl ester + NADP+ (R10118, EC 1.3.1.10). Catalysed by enoyl-[acyl-carrier protein] reductase I: MS2017_0756.
6. Glutaryl-[acp] methyl ester => 3-Ketopimeloyl-[acp] methyl ester. Glutaryl-[acp] methyl ester + Malonyl-[acyl-carrier protein] <=> 3-Ketopimeloyl-[acp] methyl ester + CO2 + Acyl-carrier protein (R10119, EC 2.3.1.179, 2.3.1.41). Catalysed by 3-oxoacyl-[acyl-carrier-protein] synthase I: MS2017_0161; 3-oxoacyl-[acyl-carrier-protein] synthase II: MS2017_1003.
7. 3-Ketopimeloyl-[acp] methyl ester => 3-Hydroxypimeloyl-[acp] methyl ester. 3-Ketopimeloyl-[acp] methyl ester + NADPH + H+ <=> 3-Hydroxypimeloyl-[acp] methyl ester + NADP+ (R10120, EC 1.1.1.100). Catalysed by 3-oxoacyl-[acyl-carrier protein] reductase: MS2017_0322.
8. 3-Hydroxypimeloyl-[acp] methyl ester => Enoylpimeloyl-[acp] methyl ester. 3-Hydroxypimeloyl-[acp] methyl ester <=> Enoylpimeloyl-[acp] methyl ester + H2O (R10121, EC 4.2.1.59). Catalysed by 3-hydroxyacyl-[acyl-carrier-protein] dehydratase: MS2017_1014.
9. Enoylpimeloyl-[acp] methyl ester => Pimeloyl-[acyl-carrier protein] methyl ester. Enoylpimeloyl-[acp] methyl ester + NADPH + H+ <=> Pimeloyl-[acyl-carrier protein] methyl ester + NADP+ (R10122, EC 1.3.1.10). Catalysed by enoyl-[acyl-carrier protein] reductase I: MS2017_0756.
10. Pimeloyl-[acyl-carrier protein] methyl ester => Pimeloyl-[acyl-carrier protein]. Pimeloyl-[acyl-carrier protein] methyl ester + H2O <=> Pimeloyl-[acyl-carrier protein] + Methanol (R09725, EC 3.1.1.85). Catalysed by pimeloyl-[acyl-carrier protein] methyl ester esterase: MS2017_1710.

NAD biosynthesis, aspartate => quinolinate => NAD (module M00115, complete in this genome):
1. L-Aspartate => Iminoaspartate. L-Aspartate + Oxygen <=> Iminoaspartate + Hydrogen peroxide (R00481, EC 1.4.3.16). Catalysed by L-aspartate oxidase: MS2017_0224.
2. Iminoaspartate => Quinolinate. Quinolinate + 2 H2O + Orthophosphate <=> Iminoaspartate + Glycerone phosphate (R04292, EC 2.5.1.72). Catalysed by quinolinate synthase: MS2017_1442.
3. Quinolinate => Nicotinate D-ribonucleotide. Nicotinate D-ribonucleotide + Diphosphate + CO2 <=> Quinolinate + 5-Phospho-alpha-D-ribose 1-diphosphate (R03348, EC 2.4.2.19). Catalysed by nicotinate-nucleotide pyrophosphorylase (carboxylating): MS2017_1979.
4. Nicotinate D-ribonucleotide => Deamino-NAD+. ATP + Nicotinate D-ribonucleotide <=> Diphosphate + Deamino-NAD+ (R03005, EC 2.7.7.18). Catalysed by nicotinate-nucleotide adenylyltransferase: MS2017_1587.
5. Deamino-NAD+ => NAD+. ATP + Deamino-NAD+ + L-Glutamine + H2O <=> AMP + Diphosphate + NAD+ + L-Glutamate (R00257, EC 6.3.5.1). Catalysed by NAD+ synthase (glutamine-hydrolysing): MS2017_1093.

Coenzyme A biosynthesis, pantothenate => CoA (module M00120, complete in this genome):
1. Pantothenate => D-4'-Phosphopantothenate. ATP + Pantothenate <=> ADP + D-4'-Phosphopantothenate (R03018, EC 2.7.1.33). Catalysed by type III pantothenate kinase: MS2017_1577.
2. D-4'-Phosphopantothenate => (R)-4'-Phosphopantothenoyl-L-cysteine. CTP + D-4'-Phosphopantothenate + L-Cysteine <=> CMP + Diphosphate + (R)-4'-Phosphopantothenoyl-L-cysteine (R04231, EC 6.3.2.5). Catalysed by phosphopantothenoylcysteine decarboxylase / phosphopantothenate---cysteine ligase: MS2017_0474.
3. (R)-4'-Phosphopantothenoyl-L-cysteine => Pantetheine 4'-phosphate. (R)-4'-Phosphopantothenoyl-L-cysteine <=> Pantetheine 4'-phosphate + CO2 (R03269, EC 4.1.1.36). Catalysed by phosphopantothenoylcysteine decarboxylase / phosphopantothenate---cysteine ligase: MS2017_0474.
4. Pantetheine 4'-phosphate => Dephospho-CoA. ATP + Pantetheine 4'-phosphate <=> Diphosphate + Dephospho-CoA (R03035, EC 2.7.7.3). Catalysed by pantetheine-phosphate adenylyltransferase: MS2017_1516.
5. Dephospho-CoA => CoA. ATP + Dephospho-CoA <=> ADP + CoA (R00130, EC 2.7.1.24). Catalysed by dephospho-CoA kinase: MS2017_2097.

Biotin biosynthesis, pimeloyl-ACP/CoA => biotin (module M00123, complete in this genome):
1. Pimeloyl-[acyl-carrier protein] => 8-Amino-7-oxononanoate. Pimeloyl-[acyl-carrier protein] + L-Alanine <=> 8-Amino-7-oxononanoate + Acyl-carrier protein + CO2 (R10124, EC 2.3.1.47). Catalysed by 8-amino-7-oxononanoate synthase: MS2017_1709.
2. New starting compound: Pimeloyl-CoA => 8-Amino-7-oxononanoate. Pimeloyl-CoA + L-Alanine <=> 8-Amino-7-oxononanoate + CoA + CO2 (R03210, EC 2.3.1.47). Catalysed by 8-amino-7-oxononanoate synthase: MS2017_1709.
3. 8-Amino-7-oxononanoate => 7,8-Diaminononanoate. S-Adenosyl-L-methionine + 8-Amino-7-oxononanoate <=> S-Adenosyl-4-methylthio-2-oxobutanoate + 7,8-Diaminononanoate (R03231, EC 2.6.1.62). Catalysed by adenosylmethionine---8-amino-7-oxononanoate aminotransferase: MS2017_1961.
4. 7,8-Diaminononanoate => Dethiobiotin. ATP + 7,8-Diaminononanoate + CO2 <=> ADP + Orthophosphate + Dethiobiotin (R03182, EC 6.3.3.3). Catalysed by dethiobiotin synthetase: MS2017_0012.
5. Dethiobiotin => Biotin. Dethiobiotin + Sulfur donor + 2 S-Adenosyl-L-methionine + 2 e- + 2 H+ <=> Biotin + 2 L-Methionine + 2 5'-Deoxyadenosine (R01078, EC 2.8.1.6). Catalysed by biotin synthase: MS2017_1176.

Molybdenum cofactor biosynthesis, GTP => molybdenum cofactor (module M00880, complete in this genome):
1. GTP => (8S)-3',8-Cyclo-7,8-dihydroguanosine 5'-triphosphate. GTP + S-Adenosyl-L-methionine + Reduced acceptor <=> (8S)-3',8-Cyclo-7,8-dihydroguanosine 5'-triphosphate + 5'-Deoxyadenosine + L-Methionine + Acceptor (R09394, EC 4.1.99.22). Catalysed by GTP 3',8-cyclase: MS2017_1562.
2. (8S)-3',8-Cyclo-7,8-dihydroguanosine 5'-triphosphate => Precursor Z. (8S)-3',8-Cyclo-7,8-dihydroguanosine 5'-triphosphate + H2O <=> Precursor Z + Diphosphate (R11372, EC 4.6.1.17). Catalysed by cyclic pyranopterin monophosphate synthase: MS2017_1561.
3. Precursor Z => Molybdopterin. Precursor Z + 2 Thiocarboxy-[sulfur-carrier protein] <=> Molybdopterin + 2 Sulfur-carrier protein (R09395, EC 2.8.1.12). Catalysed by molybdopterin synthase catalytic subunit: MS2017_0676.
4. Molybdopterin => Adenylated molybdopterin. ATP + Molybdopterin <=> Diphosphate + Adenylated molybdopterin (R09726, EC 2.7.7.75). Catalysed by molybdopterin adenylyltransferase: MS2017_0672.
5. Adenylated molybdopterin => Molybdoenzyme molybdenum cofactor. Adenylated molybdopterin + Molybdate <=> Molybdoenzyme molybdenum cofactor + AMP + H2O (R09735, EC 2.10.1.1). Catalysed by molybdopterin molybdotransferase: MS2017_0673.

Lipoic acid biosynthesis, plants and bacteria, octanoyl-ACP => dihydrolipoyl-E2/H (module M00881, complete in this genome):
1. Octanoyl-[acp] => [Lipoyl-carrier protein E2]-N6-octanoyl-L-lysine. Octanoyl-[acp] + Lipoyl-carrier protein E2 <=> [Lipoyl-carrier protein E2]-N6-octanoyl-L-lysine + Acyl-carrier protein (R12427, EC 2.3.1.181). Catalysed by lipoyl(octanoyl) transferase: MS2017_1028.
2. [Lipoyl-carrier protein E2]-N6-octanoyl-L-lysine => Enzyme N6-(dihydrolipoyl)lysine. [Lipoyl-carrier protein E2]-N6-octanoyl-L-lysine + [Fe-S] cluster scaffold protein carrying a [4Fe-4S]2+ cluster + 2 S-Adenosyl-L-methionine + 2 Reduced [2Fe-2S] ferredoxin + 8 H+ <=> Enzyme N6-(dihydrolipoyl)lysine + [Fe-S] cluster scaffold protein + 2 Hydrogen sulfide + 4 Fe2+ + 2 L-Methionine + 2 5'-Deoxyadenosine + 2 Oxidized [2Fe-2S] ferredoxin (R12423, EC 2.8.1.8). Catalysed by lipoyl synthase: MS2017_1027.
3. From the substrate of step 1: Octanoyl-[acp] => [Glycine cleavage system H]-N6-octanoyl-L-lysine. Octanoyl-[acp] + Glycine cleavage system H <=> [Glycine cleavage system H]-N6-octanoyl-L-lysine + Acyl-carrier protein (R12428, EC 2.3.1.181). Catalysed by lipoyl(octanoyl) transferase: MS2017_1028.
4. [Glycine cleavage system H]-N6-octanoyl-L-lysine => Dihydrolipoylprotein. [Glycine cleavage system H]-N6-octanoyl-L-lysine + [Fe-S] cluster scaffold protein carrying a [4Fe-4S]2+ cluster + 2 S-Adenosyl-L-methionine + 2 Reduced [2Fe-2S] ferredoxin + 8 H+ <=> Dihydrolipoylprotein + [Fe-S] cluster scaffold protein + 2 Hydrogen sulfide + 4 Fe2+ + 2 L-Methionine + 2 5'-Deoxyadenosine + 2 Oxidized [2Fe-2S] ferredoxin (R12424, EC 2.8.1.8). Catalysed by lipoyl synthase: MS2017_1027.

Glutathione biosynthesis, glutamate => glutathione (module M00118, complete in this genome):
1. L-Glutamate => gamma-L-Glutamyl-L-cysteine. ATP + L-Glutamate + L-Cysteine <=> ADP + Orthophosphate + gamma-L-Glutamyl-L-cysteine (R00894, EC 6.3.2.2). Catalysed by glutamate---cysteine ligase: MS2017_0142.
2. gamma-L-Glutamyl-L-cysteine => Glutathione. ATP + gamma-L-Glutamyl-L-cysteine + Glycine <=> ADP + Orthophosphate + Glutathione (R00497, EC 6.3.2.3). Catalysed by glutathione synthase: MS2017_2121.

Heme biosynthesis, plants and bacteria, glutamate => heme (module M00121, partly present):
1. L-Glutamate => L-Glutamyl-tRNA(Glu). tRNA(Glu) + L-Glutamate + ATP <=> L-Glutamyl-tRNA(Glu) + Diphosphate + AMP (R05578, EC 6.1.1.17). Catalysed by glutamyl-tRNA synthetase: MS2017_0853.
2. L-Glutamyl-tRNA(Glu) => (S)-4-Amino-5-oxopentanoate. L-Glutamyl-tRNA(Glu) + NADPH + H+ <=> (S)-4-Amino-5-oxopentanoate + tRNA(Glu) + NADP+ (R04109, EC 1.2.1.70). Catalysed by glutamyl-tRNA reductase: MS2017_0619.
3. (S)-4-Amino-5-oxopentanoate => 5-Aminolevulinate. 5-Aminolevulinate <=> (S)-4-Amino-5-oxopentanoate (R02272, EC 5.4.3.8). Catalysed by glutamate-1-semialdehyde 2,1-aminomutase: MS2017_1790.
4. 5-Aminolevulinate => Porphobilinogen. 2 5-Aminolevulinate <=> Porphobilinogen + 2 H2O (R00036, EC 4.2.1.24). Catalysed by porphobilinogen synthase: MS2017_1424.
5. Porphobilinogen => Hydroxymethylbilane. 4 Porphobilinogen + H2O <=> Hydroxymethylbilane + 4 Ammonia (R00084, EC 2.5.1.61). Catalysed by hydroxymethylbilane synthase: MS2017_0506.
6. Hydroxymethylbilane => Uroporphyrinogen III. Reaction R03165. No gene is listed for this step.
7. Uroporphyrinogen III => Coproporphyrinogen III. Uroporphyrinogen III <=> Coproporphyrinogen III + 4 CO2 (R03197, EC 4.1.1.37). Catalysed by uroporphyrinogen decarboxylase: MS2017_2173.
8. Coproporphyrinogen III => Protoporphyrinogen IX. Coproporphyrinogen III + Oxygen <=> Protoporphyrinogen IX + 2 CO2 + 2 H2O (R03220, EC 1.3.3.3). Catalysed by coproporphyrinogen III oxidase: MS2017_1191.
9. Protoporphyrinogen IX => Protoporphyrin. Protoporphyrinogen IX + 3 Acceptor <=> Protoporphyrin + 3 Reduced acceptor (R12605, EC 1.3.99.-). Catalysed by protoporphyrinogen IX oxidase: MS2017_0543.
10. Protoporphyrin => Heme. Protoporphyrin + Fe2+ <=> Heme + 2 H+ (R00310, EC 4.98.1.1). Catalysed by protoporphyrin/coproporphyrin ferrochelatase: MS2017_1086.

Riboflavin biosynthesis, plants and bacteria, GTP => riboflavin/FMN/FAD (module M00125, partly present):
1. GTP => 2,5-Diamino-6-(5-phospho-D-ribosylamino)pyrimidin-4(3H)-one. GTP + 4 H2O <=> Formate + 2,5-Diamino-6-(5-phospho-D-ribosylamino)pyrimidin-4(3H)-one + 2 Orthophosphate (R00425, EC 3.5.4.25). Catalysed by 3,4-dihydroxy 2-butanone 4-phosphate synthase / GTP cyclohydrolase II: MS2017_1158, MS2017_1168.
2. 2,5-Diamino-6-(5-phospho-D-ribosylamino)pyrimidin-4(3H)-one => 5-Amino-6-(5'-phosphoribosylamino)uracil. 2,5-Diamino-6-(5-phospho-D-ribosylamino)pyrimidin-4(3H)-one + H2O <=> 5-Amino-6-(5'-phosphoribosylamino)uracil + Ammonia (R03459, EC 3.5.4.26). Catalysed by diaminohydroxyphosphoribosylaminopyrimidine deaminase / 5-amino-6-(5-phosphoribosylamino)uracil reductase: MS2017_0475.
3. 5-Amino-6-(5'-phosphoribosylamino)uracil => 5-Amino-6-(5'-phospho-D-ribitylamino)uracil. 5-Amino-6-(5'-phospho-D-ribitylamino)uracil + NADP+ <=> 5-Amino-6-(5'-phosphoribosylamino)uracil + NADPH + H+ (R03458, EC 1.1.1.193). Catalysed by diaminohydroxyphosphoribosylaminopyrimidine deaminase / 5-amino-6-(5-phosphoribosylamino)uracil reductase: MS2017_0475.
4. 5-Amino-6-(5'-phospho-D-ribitylamino)uracil => 5-Amino-6-(1-D-ribitylamino)uracil. Reaction R07280. No gene is listed for this step.
5. New starting compound: D-Ribulose 5-phosphate => L-3,4-Dihydroxybutan-2-one 4-phosphate. D-Ribulose 5-phosphate <=> L-3,4-Dihydroxybutan-2-one 4-phosphate + Formate (R07281, EC 4.1.99.12). Catalysed by 3,4-dihydroxy 2-butanone 4-phosphate synthase / GTP cyclohydrolase II: MS2017_1158, MS2017_1168.
6. 5-Amino-6-(1-D-ribitylamino)uracil + L-3,4-Dihydroxybutan-2-one 4-phosphate => 6,7-Dimethyl-8-(D-ribityl)lumazine. 5-Amino-6-(1-D-ribitylamino)uracil + L-3,4-Dihydroxybutan-2-one 4-phosphate <=> 6,7-Dimethyl-8-(D-ribityl)lumazine + 2 H2O + Orthophosphate (R04457, EC 2.5.1.78). Catalysed by 6,7-dimethyl-8-ribityllumazine synthase: MS2017_1157, MS2017_1167.
7. 6,7-Dimethyl-8-(D-ribityl)lumazine => Riboflavin. 2 6,7-Dimethyl-8-(D-ribityl)lumazine <=> Riboflavin + 5-Amino-6-(1-D-ribitylamino)uracil (R00066, EC 2.5.1.9). Catalysed by riboflavin synthase: MS2017_1169.
8. Riboflavin => FMN. ATP + Riboflavin <=> ADP + FMN (R00549, EC 2.7.1.26). Catalysed by riboflavin kinase / FMN adenylyltransferase: MS2017_0031.
9. FMN => FAD. ATP + FMN <=> Diphosphate + FAD (R00161, EC 2.7.7.2). Catalysed by riboflavin kinase / FMN adenylyltransferase: MS2017_0031.

Siroheme biosynthesis, glutamyl-tRNA => siroheme (module M00846, partly present):
1. L-Glutamyl-tRNA(Glu) => (S)-4-Amino-5-oxopentanoate. Reaction R04109 (MS2017_0619), as in step 2 of module M00121.
2. (S)-4-Amino-5-oxopentanoate => 5-Aminolevulinate. Reaction R02272 (MS2017_1790), as in step 3 of module M00121.
3. 5-Aminolevulinate => Porphobilinogen. Reaction R00036 (MS2017_1424), as in step 4 of module M00121.
4. Porphobilinogen => Hydroxymethylbilane. Reaction R00084 (MS2017_0506), as in step 5 of module M00121.
5. Hydroxymethylbilane => Uroporphyrinogen III. Reaction R03165. No gene is listed for this step.
6. Uroporphyrinogen III => Precorrin 2. 2 S-Adenosyl-L-methionine + Uroporphyrinogen III <=> 2 S-Adenosyl-L-homocysteine + Precorrin 2 (R03194, EC 2.1.1.107). Catalysed by uroporphyrin-III C-methyltransferase / precorrin-2 dehydrogenase / sirohydrochlorin ferrochelatase: MS2017_0398.
7. Precorrin 2 => Sirohydrochlorin. Precorrin 2 + NAD+ <=> Sirohydrochlorin + NADH + H+ (R03947, EC 1.3.1.76). Catalysed by uroporphyrin-III C-methyltransferase / precorrin-2 dehydrogenase / sirohydrochlorin ferrochelatase: MS2017_0398.
8. Sirohydrochlorin => Siroheme. Siroheme + 2 H+ <=> Fe2+ + Sirohydrochlorin (R02864, EC 4.99.1.4). Catalysed by uroporphyrin-III C-methyltransferase / precorrin-2 dehydrogenase / sirohydrochlorin ferrochelatase: MS2017_0398.

Tetrahydrofolate biosynthesis, mediated by ribA and trpF, GTP => THF (module M00840, partly present):
1. GTP => 2,5-Diamino-6-(5-phospho-D-ribosylamino)pyrimidin-4(3H)-one. Reaction R00425 (MS2017_1158, MS2017_1168), as in step 1 of module M00125.
2. 2,5-Diamino-6-(5-phospho-D-ribosylamino)pyrimidin-4(3H)-one => Dihydroneopterin phosphate. Reaction R11072. No gene is listed for this step.
3. Dihydroneopterin phosphate => 7,8-Dihydroneopterin. Reaction R04621. No gene is listed for this step.
4. 7,8-Dihydroneopterin => 6-(Hydroxymethyl)-7,8-dihydropterin. 7,8-Dihydroneopterin <=> Glycolaldehyde + 6-(Hydroxymethyl)-7,8-dihydropterin (R03504, EC 4.1.2.25). Catalysed by 7,8-dihydroneopterin aldolase/epimerase/oxygenase: MS2017_0239.
5. 6-(Hydroxymethyl)-7,8-dihydropterin => 6-Hydroxymethyl-7,8-dihydropterin diphosphate. ATP + 6-(Hydroxymethyl)-7,8-dihydropterin <=> AMP + 6-Hydroxymethyl-7,8-dihydropterin diphosphate (R03503, EC 2.7.6.3). Catalysed by 2-amino-4-hydroxy-6-hydroxymethyldihydropteridine diphosphokinase: MS2017_0240, MS2017_1407.
6. From the product of step 4: 6-(Hydroxymethyl)-7,8-dihydropterin => Dihydropteroate. 6-(Hydroxymethyl)-7,8-dihydropterin + 4-Aminobenzoate <=> Dihydropteroate + H2O (R03066, EC 2.5.1.15). Catalysed by dihydropteroate synthase: MS2017_1934.
7. From the product of step 5: 6-Hydroxymethyl-7,8-dihydropterin diphosphate => Dihydropteroate. 6-Hydroxymethyl-7,8-dihydropterin diphosphate + 4-Aminobenzoate <=> Diphosphate + Dihydropteroate (R03067, EC 2.5.1.15). Catalysed by dihydropteroate synthase: MS2017_1934.
8. Dihydropteroate => Dihydrofolate. ATP + Dihydropteroate + L-Glutamate <=> ADP + Orthophosphate + Dihydrofolate (R02237, EC 6.3.2.12, 6.3.2.17). Catalysed by dihydrofolate synthase / folylpolyglutamate synthase: MS2017_0166.
9. Dihydrofolate <=> Tetrahydrofolate. Tetrahydrofolate + NAD+ <=> Dihydrofolate + NADH + H+ (R00936, EC 1.5.1.3). Catalysed by dihydrofolate reductase: MS2017_2184. Alternatively: Tetrahydrofolate + NADP+ <=> Dihydrofolate + NADPH + H+ (R00939, EC 1.5.1.3). Catalysed by dihydrofolate reductase: MS2017_2184.

De novo pyrimidine biosynthesis, glutamine (+ PRPP) => UMP (module M00051, partly present):
1. L-Glutamine => Carbamoyl phosphate. 2 ATP + L-Glutamine + HCO3- + H2O <=> 2 ADP + Orthophosphate + L-Glutamate + Carbamoyl phosphate (R00575, EC 6.3.5.5). Catalysed by carbamoyl-phosphate synthase large subunit: MS2017_1754; carbamoyl-phosphate synthase small subunit: MS2017_1756.
2. Carbamoyl phosphate => N-Carbamoyl-L-aspartate. Carbamoyl phosphate + L-Aspartate <=> Orthophosphate + N-Carbamoyl-L-aspartate (R01397, EC 2.1.3.2). Catalysed by aspartate carbamoyltransferase catalytic subunit: MS2017_0089.
3. N-Carbamoyl-L-aspartate => (S)-Dihydroorotate. (S)-Dihydroorotate + H2O <=> N-Carbamoyl-L-aspartate (R01993, EC 3.5.2.3). Catalysed by dihydroorotase: MS2017_0022.
4. (S)-Dihydroorotate => Orotate. (S)-Dihydroorotate + NAD+ <=> Orotate + H+ + NADH (R01869, EC 1.3.1.14). Catalysed by dihydroorotate dehydrogenase electron transfer subunit: MS2017_0346; dihydroorotate dehydrogenase (NAD+) catalytic subunit: MS2017_0011.
5. Orotate + 5-Phospho-alpha-D-ribose 1-diphosphate => Orotidine 5'-phosphate. Orotidine 5'-phosphate + Diphosphate <=> Orotate + 5-Phospho-alpha-D-ribose 1-diphosphate (R01870, EC 2.4.2.10). Catalysed by orotate phosphoribosyltransferase: MS2017_0177.
6. Orotidine 5'-phosphate => UMP. Orotidine 5'-phosphate <=> UMP + CO2 (R00965, EC 4.1.1.23). Catalysed by orotidine-5'-phosphate decarboxylase: MS2017_1256.

Ubiquinone biosynthesis, prokaryotes, chorismate (+ polyprenyl-PP) => ubiquinol (module M00117, partly present):
1. Chorismate <=> 4-Hydroxybenzoate. 4-Hydroxybenzoate + Pyruvate <=> Chorismate (R01302, EC 4.1.3.40). Catalysed by chorismate lyase: MS2017_0286.
2. 4-Hydroxybenzoate + all-trans-Polyprenyl diphosphate => 4-Hydroxy-3-polyprenylbenzoate. all-trans-Polyprenyl diphosphate + 4-Hydroxybenzoate <=> 4-Hydroxy-3-polyprenylbenzoate + Diphosphate (R05000, EC 2.5.1.39). Catalysed by 4-hydroxybenzoate polyprenyltransferase: MS2017_2074.
3. 4-Hydroxy-3-polyprenylbenzoate => 2-Polyprenylphenol. Reaction R04985. No gene is listed for this step.
4. 2-Polyprenylphenol => 2-Polyprenyl-6-hydroxyphenol. 2-Polyprenylphenol + NADPH + H+ + Oxygen <=> 2-Polyprenyl-6-hydroxyphenol + NADP+ + H2O (R08768, EC 1.14.13.240). Catalysed by 2-polyprenylphenol 6-hydroxylase: MS2017_0208.
5. 2-Polyprenyl-6-hydroxyphenol => 2-Polyprenyl-6-methoxyphenol. 2-Polyprenyl-6-hydroxyphenol + S-Adenosyl-L-methionine <=> 2-Polyprenyl-6-methoxyphenol + S-Adenosyl-L-homocysteine (R08769, EC 2.1.1.222). Catalysed by 2-polyprenyl-6-hydroxyphenyl methylase / 3-demethylubiquinone-9 3-methyltransferase: MS2017_0945.
6. 2-Polyprenyl-6-methoxyphenol => 2-Methoxy-6-all-trans-polyprenyl-1,4-benzoquinol. Reaction R12658. No gene is listed for this step.
7. 2-Methoxy-6-all-trans-polyprenyl-1,4-benzoquinol => 5-Methoxy-2-methyl-3-(all-trans-polyprenyl)benzene-1,4-diol. S-Adenosyl-L-methionine + 2-Methoxy-6-all-trans-polyprenyl-1,4-benzoquinol <=> S-Adenosyl-L-homocysteine + 5-Methoxy-2-methyl-3-(all-trans-polyprenyl)benzene-1,4-diol (R09737, EC 2.1.1.201). Catalysed by demethylmenaquinone methyltransferase / 2-methoxy-6-polyprenyl-1,4-benzoquinol methylase: MS2017_0114.
8. 5-Methoxy-2-methyl-3-(all-trans-polyprenyl)benzene-1,4-diol => 3-Demethylubiquinol. Reaction R12067. No gene is listed for this step.
9. 3-Demethylubiquinol => Ubiquinol. S-Adenosyl-L-methionine + 3-Demethylubiquinol <=> S-Adenosyl-L-homocysteine + Ubiquinol (R12657, EC 2.1.1.64). Catalysed by 2-polyprenyl-6-hydroxyphenyl methylase / 3-demethylubiquinone-9 3-methyltransferase: MS2017_0945.

Pyridoxal phosphate biosynthesis, erythrose-4P => pyridoxal-P (module M00124, partly present):
1. D-Erythrose 4-phosphate <=> 4-Phospho-D-erythronate. Reaction R01825. No gene is listed for this step.
2. 4-Phospho-D-erythronate <=> 2-Oxo-3-hydroxy-4-phosphobutanoate. 4-Phospho-D-erythronate + NAD+ <=> 2-Oxo-3-hydroxy-4-phosphobutanoate + NADH + H+ (R04210, EC 1.1.1.290). Catalysed by erythronate-4-phosphate dehydrogenase: MS2017_0687.
3. 2-Oxo-3-hydroxy-4-phosphobutanoate <=> O-Phospho-4-hydroxy-L-threonine. O-Phospho-4-hydroxy-L-threonine + 2-Oxoglutarate <=> 2-Oxo-3-hydroxy-4-phosphobutanoate + L-Glutamate (R05085, EC 2.6.1.52). Catalysed by phosphoserine aminotransferase: MS2017_0919.
4. O-Phospho-4-hydroxy-L-threonine => 2-Amino-3-oxo-4-phosphonooxybutyrate. O-Phospho-4-hydroxy-L-threonine + NAD+ <=> 2-Amino-3-oxo-4-phosphonooxybutyrate + NADH + H+ (R05681, EC 1.1.1.262). Catalysed by 4-hydroxythreonine-4-phosphate dehydrogenase: MS2017_1022.
5. 2-Amino-3-oxo-4-phosphonooxybutyrate => 3-Amino-2-oxopropyl phosphate. 2-Amino-3-oxo-4-phosphonooxybutyrate <=> 3-Amino-2-oxopropyl phosphate + CO2 (R07406, EC 1.1.1.262). Catalysed by 4-hydroxythreonine-4-phosphate dehydrogenase: MS2017_1022.
6. 3-Amino-2-oxopropyl phosphate => Pyridoxine phosphate. 3-Amino-2-oxopropyl phosphate + 1-Deoxy-D-xylulose 5-phosphate <=> Pyridoxine phosphate + Orthophosphate + 2 H2O (R05838, EC 2.6.99.2). Catalysed by pyridoxine 5-phosphate synthase: MS2017_0940.
7. Pyridoxine phosphate => Pyridoxal phosphate. Pyridoxine phosphate + Oxygen <=> Hydrogen peroxide + Pyridoxal phosphate (R00278, EC 1.4.3.5). Catalysed by pyridoxamine 5'-phosphate oxidase: MS2017_0854.

Thiamine biosynthesis, prokaryotes, AIR (+ DXP/glycine) => TMP/TPP (module M00895, partly present):
1. Sulfur-carrier protein => Adenylyl-[sulfur-carrier protein]. Reaction R07459. No gene is listed for this step.
2. Adenylyl-[sulfur-carrier protein] => Thiocarboxy-[sulfur-carrier protein]. Reaction R07461. No gene is listed for this step.
3. New starting compound: Glycine => Iminoglycine. Glycine + Oxygen <=> Iminoglycine + Hydrogen peroxide (R07463, EC 1.4.3.19). Catalysed by glycine oxidase: MS2017_0760.
4. 1-Deoxy-D-xylulose 5-phosphate + Iminoglycine + Thiocarboxy-[sulfur-carrier protein] => 2-[(2R,5Z)-2-Carboxy-4-methylthiazol-5(2H)-ylidene]ethyl phosphate. 1-Deoxy-D-xylulose 5-phosphate + Iminoglycine + Thiocarboxy-[sulfur-carrier protein] <=> 2-[(2R,5Z)-2-Carboxy-4-methylthiazol-5(2H)-ylidene]ethyl phosphate + Sulfur-carrier protein + 2 H2O (R10247, EC 2.8.1.10). Catalysed by thiazole synthase: MS2017_1690.
5. 2-[(2R,5Z)-2-Carboxy-4-methylthiazol-5(2H)-ylidene]ethyl phosphate => 2-(2-Carboxy-4-methylthiazol-5-yl)ethyl phosphate. Reaction R09977. No gene is listed for this step.
6. New starting compound: Aminoimidazole ribotide => 4-Amino-2-methyl-5-(phosphooxymethyl)pyrimidine. Aminoimidazole ribotide + S-Adenosyl-L-methionine <=> 4-Amino-2-methyl-5-(phosphooxymethyl)pyrimidine + 5'-Deoxyadenosine + L-Methionine + Formate + CO (R03472, EC 4.1.99.17). Catalysed by phosphomethylpyrimidine synthase: MS2017_1423.
7. 4-Amino-2-methyl-5-(phosphooxymethyl)pyrimidine => 4-Amino-5-hydroxymethyl-2-methylpyrimidine diphosphate. ATP + 4-Amino-2-methyl-5-(phosphooxymethyl)pyrimidine <=> ADP + 4-Amino-5-hydroxymethyl-2-methylpyrimidine diphosphate (R04509, EC 2.7.4.7). Catalysed by hydroxymethylpyrimidine/phosphomethylpyrimidine kinase: MS2017_0242.
8. 4-Amino-5-hydroxymethyl-2-methylpyrimidine diphosphate + 2-(2-Carboxy-4-methylthiazol-5-yl)ethyl phosphate => Thiamin monophosphate. 4-Amino-5-hydroxymethyl-2-methylpyrimidine diphosphate + 2-(2-Carboxy-4-methylthiazol-5-yl)ethyl phosphate <=> Thiamin monophosphate + Diphosphate + CO2 (R10712, EC 2.5.1.3). Catalysed by thiamine-phosphate pyrophosphorylase: MS2017_2052.
9. Thiamin monophosphate => Thiamin diphosphate. ATP + Thiamin monophosphate <=> ADP + Thiamin diphosphate (R00617, EC 2.7.4.16). Catalysed by thiamine-monophosphate kinase: MS2017_1397.

Pantothenate biosynthesis, valine/L-aspartate => pantothenate (module M00119, partly present):
1. L-Valine <=> 3-Methyl-2-oxobutanoic acid. L-Valine + 2-Oxoglutarate <=> 3-Methyl-2-oxobutanoic acid + L-Glutamate (R01214, EC 2.6.1.42). Catalysed by branched-chain amino acid aminotransferase: MS2017_1134.
2. 3-Methyl-2-oxobutanoic acid => 2-Dehydropantoate. 5,10-Methylenetetrahydrofolate + 3-Methyl-2-oxobutanoic acid + H2O <=> Tetrahydrofolate + 2-Dehydropantoate (R01226, EC 2.1.2.11). Catalysed by 3-methyl-2-oxobutanoate hydroxymethyltransferase: MS2017_1406.
3. 2-Dehydropantoate => (R)-Pantoate. Reaction R02472. No gene is listed for this step.
4. New starting compound: L-Aspartate => beta-Alanine. L-Aspartate <=> beta-Alanine + CO2 (R00489, EC 4.1.1.11). Catalysed by aspartate 1-decarboxylase: MS2017_1724.
5. (R)-Pantoate + beta-Alanine => Pantothenate. ATP + (R)-Pantoate + beta-Alanine <=> AMP + Diphosphate + Pantothenate (R02473, EC 6.3.2.1). Catalysed by pantoate--beta-alanine ligase: MS2017_1399.

Adenine ribonucleotide biosynthesis, IMP => ADP,ATP (module M00049, partly present):
1. IMP => N6-(1,2-Dicarboxyethyl)-AMP. GTP + IMP + L-Aspartate <=> GDP + Orthophosphate + N6-(1,2-Dicarboxyethyl)-AMP (R01135, EC 6.3.4.4). Catalysed by adenylosuccinate synthase: MS2017_1228.
2. N6-(1,2-Dicarboxyethyl)-AMP => AMP. N6-(1,2-Dicarboxyethyl)-AMP <=> Fumarate + AMP (R01083, EC 4.3.2.2). Catalysed by adenylosuccinate lyase: MS2017_0183.
3. AMP => ADP. ATP + AMP <=> 2 ADP (R00127, EC 2.7.4.3). Catalysed by adenylate kinase: MS2017_0098.
4. ADP => ATP. Reaction R00331. No gene is listed for this step.

Pyrimidine ribonucleotide biosynthesis, UMP => UDP/UTP,CDP/CTP (module M00052, partly present):
1. UMP <=> UDP. ATP + UMP <=> ADP + UDP (R00158, EC 2.7.4.22). Catalysed by uridylate kinase: MS2017_0389.
2. UDP <=> UTP. Reaction R00156. No gene is listed for this step.
3. UTP => CTP. ATP + UTP + Ammonia <=> ADP + Orthophosphate + CTP (R00571, EC 6.3.4.2). Catalysed by CTP synthase: MS2017_0703. Alternatively: ATP + UTP + L-Glutamine + H2O <=> ADP + Orthophosphate + CTP + L-Glutamate (R00573, EC 6.3.4.2). Catalysed by CTP synthase: MS2017_0703.
4. CTP <=> CDP. Reaction R00570. No gene is listed for this step.

C1-unit interconversion, prokaryotes (module M00140, partly present):
1. Tetrahydrofolate => 5,10-Methylenetetrahydrofolate. 5,10-Methylenetetrahydrofolate + Glycine + H2O <=> Tetrahydrofolate + L-Serine (R00945, EC 2.1.2.1). Catalysed by glycine hydroxymethyltransferase: MS2017_0906, MS2017_1702.
2. 5,10-Methylenetetrahydrofolate <=> 5,10-Methenyltetrahydrofolate. 5,10-Methylenetetrahydrofolate + NADP+ <=> 5,10-Methenyltetrahydrofolate + NADPH (R01220, EC 1.5.1.5). Catalysed by methylenetetrahydrofolate dehydrogenase (NADP+) / methenyltetrahydrofolate cyclohydrolase: MS2017_1715.
3. 5,10-Methenyltetrahydrofolate <=> 10-Formyltetrahydrofolate. 5,10-Methenyltetrahydrofolate + H2O <=> 10-Formyltetrahydrofolate + H+ (R01655, EC 3.5.4.9). Catalysed by methylenetetrahydrofolate dehydrogenase (NADP+) / methenyltetrahydrofolate cyclohydrolase: MS2017_1715.
4. 10-Formyltetrahydrofolate => Tetrahydrofolate. Reaction R00943. No gene is listed for this step.

Further reactions:
Cobyrinate => Cob(II)yrinate a,c diamide. Cobyrinate + 2 L-Glutamine + 2 ATP + 2 H2O <=> Cob(II)yrinate a,c diamide + 2 L-Glutamate + 2 ADP + 2 Orthophosphate (R05815, EC 6.3.5.11). Catalysed by cobyrinic acid a,c-diamide synthase: MS2017_1737.
Hydrogenobyrinate => Hydrogenobyrinate a,c diamide. Hydrogenobyrinate + 2 L-Glutamine + 2 ATP + 2 H2O <=> Hydrogenobyrinate a,c diamide + 2 Orthophosphate + 2 L-Glutamate + 2 ADP (R05224, EC 6.3.5.9). Catalysed by cobyrinic acid a,c-diamide synthase: MS2017_1737.
Demethylmenaquinol => Menaquinol. Demethylmenaquinol + S-Adenosyl-L-methionine <=> Menaquinol + S-Adenosyl-L-homocysteine (R09736, EC 2.1.1.163). Catalysed by demethylmenaquinone methyltransferase / 2-methoxy-6-polyprenyl-1,4-benzoquinol methylase: MS2017_0114.
Cob(II)yrinate a,c diamide => Adenosyl cobyrinate a,c diamide. 2 ATP + 2 Cob(II)yrinate a,c diamide + [Reduced NADPH---hemoprotein reductase] <=> 2 Triphosphate + 2 Adenosyl cobyrinate a,c diamide + [Oxidized NADPH---hemoprotein reductase] (R12184, EC 2.5.1.17). Catalysed by cob(I)alamin adenosyltransferase: MS2017_0916.
N1-(5-Phospho-alpha-D-ribosyl)-5,6-dimethylbenzimidazole => alpha-Ribazole. N1-(5-Phospho-alpha-D-ribosyl)-5,6-dimethylbenzimidazole + H2O <=> alpha-Ribazole + Orthophosphate (R04594, EC 3.1.3.73). Catalysed by alpha-ribazole phosphatase: MS2017_0279.
Coproporphyrin III => Fe-coproporphyrin III. Fe-coproporphyrin III + 2 H+ <=> Coproporphyrin III + Fe2+ (R11329, EC 4.99.1.9). Catalysed by protoporphyrin/coproporphyrin ferrochelatase: MS2017_1086.
D-Glucose 1-phosphate => UDP-glucose. UTP + D-Glucose 1-phosphate <=> Diphosphate + UDP-glucose (R00289, EC 2.7.7.9). Catalysed by UTP--glucose-1-phosphate uridylyltransferase: MS2017_1771.
8-Amino-7-(carboxyamino)nonanoate => Dethiobiotin. 8-Amino-7-(carboxyamino)nonanoate + ATP <=> Dethiobiotin + ADP + Orthophosphate (R12934, EC 6.3.3.3). Catalysed by dethiobiotin synthetase: MS2017_0012.
Heme => Heme O. Heme + H2O + trans,trans-Farnesyl diphosphate <=> Heme O + Diphosphate (R07411, EC 2.5.1.141). Catalysed by heme o synthase: MS2017_0072.
Heme O => Heme A. Heme O + H2O + 2 Acceptor <=> Heme A + 2 Reduced acceptor (R07412, EC 1.17.99.9). Catalysed by heme a synthase: MS2017_0074.
GTP => 7,8-Dihydroneopterin 3'-triphosphate. GTP + H2O <=> 7,8-Dihydroneopterin 3'-triphosphate + Formate (R00424, EC 3.5.4.16). Catalysed by GTP cyclohydrolase IB: MS2017_1653.
7,8-Dihydroneopterin 3'-triphosphate => 6-Pyruvoyltetrahydropterin. 7,8-Dihydroneopterin 3'-triphosphate <=> 6-Pyruvoyltetrahydropterin + Triphosphate (R04286, EC 4.2.3.12). Catalysed by 6-pyruvoyltetrahydropterin/6-carboxytetrahydropterin synthase: MS2017_1654.
4-Methyl-5-(2-phosphooxyethyl)thiazole + 4-Amino-5-hydroxymethyl-2-methylpyrimidine diphosphate => Thiamin monophosphate. 4-Amino-5-hydroxymethyl-2-methylpyrimidine diphosphate + 4-Methyl-5-(2-phosphooxyethyl)thiazole <=> Diphosphate + Thiamin monophosphate (R03223, EC 2.5.1.3). Catalysed by thiamine-phosphate pyrophosphorylase: MS2017_2052.
NAD+ => NADP+. ATP + NAD+ <=> ADP + NADP+ (R00104, EC 2.7.1.23). Catalysed by NAD+ kinase: MS2017_0096.
Dihydrofolate <=> Folate. Dihydrofolate + NAD+ <=> Folate + NADH + H+ (R02235, EC 1.5.1.3). Catalysed by dihydrofolate reductase: MS2017_2184.
Folate => Tetrahydrofolate. Tetrahydrofolate + 2 NAD+ <=> Folate + 2 NADH + 2 H+ (R00937, EC 1.5.1.3). Catalysed by dihydrofolate reductase: MS2017_2184.
Tetrahydrofolate <=> THF-L-glutamate. ATP + Tetrahydrofolate + L-Glutamate <=> ADP + Orthophosphate + THF-L-glutamate (R00942, EC 6.3.2.17). Catalysed by dihydrofolate synthase / folylpolyglutamate synthase: MS2017_0166.
Folate => Tetrahydrofolate. Tetrahydrofolate + 2 NADP+ <=> Folate + 2 NADPH + 2 H+ (R00940, EC 1.5.1.3). Catalysed by dihydrofolate reductase: MS2017_2184.
Dihydrofolate <=> Folate. Dihydrofolate + NADP+ <=> Folate + NADPH + H+ (R02236, EC 1.5.1.3). Catalysed by dihydrofolate reductase: MS2017_2184.
4-Amino-5-hydroxymethyl-2-methylpyrimidine => 4-Amino-2-methyl-5-(phosphooxymethyl)pyrimidine. ATP + 4-Amino-5-hydroxymethyl-2-methylpyrimidine <=> ADP + 4-Amino-2-methyl-5-(phosphooxymethyl)pyrimidine (R03471, EC 2.7.1.49). Catalysed by hydroxymethylpyrimidine/phosphomethylpyrimidine kinase: MS2017_0242.
Enzyme N6-(dihydrolipoyl)lysine <=> Enzyme N6-(lipoyl)lysine. Enzyme N6-(dihydrolipoyl)lysine + NAD+ <=> Enzyme N6-(lipoyl)lysine + NADH + H+ (R07618, EC 1.8.1.4). Catalysed by dihydrolipoyl dehydrogenase: MS2017_0234.
L-Methionine => S-Adenosyl-L-methionine. Orthophosphate + Diphosphate + S-Adenosyl-L-methionine <=> ATP + L-Methionine + H2O (R00177, EC 2.5.1.6). Catalysed by S-adenosylmethionine synthetase: MS2017_0603.
Cob(I)alamin => Cobamide coenzyme. ATP + Cob(I)alamin <=> Triphosphate + Cobamide coenzyme (R01492, EC 2.5.1.17). Catalysed by cob(I)alamin adenosyltransferase: MS2017_0916.
Biopterin => Tetrahydrobiopterin. Tetrahydrobiopterin + 2 NADP+ <=> Biopterin + 2 NADPH + 2 H+ (R01812, EC 1.5.1.33). Catalysed by pteridine reductase: MS2017_0857.
L-Cysteine => [Enzyme]-S-sulfanylcysteine. [Enzyme]-cysteine + L-Cysteine <=> [Enzyme]-S-sulfanylcysteine + L-Alanine (R07460, EC 2.8.1.7). Catalysed by cysteine desulfurase: MS2017_0988.
Biopterin => 7,8-Dihydrobiopterin. 7,8-Dihydrobiopterin + NADP+ <=> Biopterin + NADPH + H+ (R12644, EC 1.5.1.33). Catalysed by pteridine reductase: MS2017_0857.
7,8-Dihydrobiopterin => Tetrahydrobiopterin. Tetrahydrobiopterin + NADP+ <=> 7,8-Dihydrobiopterin + NADPH + H+ (R11765, EC 1.5.1.3, 1.5.1.33). Catalysed by dihydrofolate reductase: MS2017_2184; pteridine reductase: MS2017_0857.
THF-polyglutamate <=> THF-polyglutamate. ATP + THF-polyglutamate(n) + L-Glutamate <=> ADP + Orthophosphate + THF-polyglutamate(n+1) (R04241, EC 6.3.2.17). Catalysed by dihydrofolate synthase / folylpolyglutamate synthase: MS2017_0166.

Modules complete in this genome:
NAD biosynthesis, aspartate => quinolinate => NAD (M00115)
Glutathione biosynthesis, glutamate => glutathione (M00118)
Coenzyme A biosynthesis, pantothenate => CoA (M00120)
Biotin biosynthesis, pimeloyl-ACP/CoA => biotin (M00123)
Pimeloyl-ACP biosynthesis, BioC-BioH pathway, malonyl-ACP => pimeloyl-ACP (M00572)
Lipoic acid biosynthesis, plants and bacteria, octanoyl-ACP => dihydrolipoyl-E2/H (M00881)
Molybdenum cofactor biosynthesis, GTP => molybdenum cofactor (M00880)
